# De Novo Triacylglycerol Biosynthesis TG(21:0/i-13:0/i-13:0) (SMP0109694, PW110737)

Organism: Bos taurus
Category: Metabolic

## Description
A triglyceride (TG, triacylglycerol, TAG, or triacylglyceride) is an ester derived from glycerol and three fatty acids. Triglycerides are the main constituents of body fat in humans and other animals, as well as vegetable fat. They are also present in the blood to enable the bidirectional transference of adipose fat and blood glucose from the liver, and are a major component of human skin oils (Wikipedia). De novo biosynthesis of triglycerides is also known as the phosphatidic acid pathway, and it is mainly associated with the liver and adipose tissue. All membrane-localized enzymes are coloured dark green in the image. First, dihydroxyacetone phosphate (or glycerone phosphate) from glycolysis is used by the cytosolic enzyme glycerol-3-phosphate dehydrogenase [NAD(+)] to synthesize sn-glycerol 3-phosphate. Second, the mitochondrial outer membrane enzyme glycerol-3-phosphate acyltransferase esterifies an acyl-group to the sn-1 position of sn-glycerol 3-phosphate to form 1-acyl-sn-glycerol 3-phosphate (lysophosphatidic acid or LPA). The next three steps are localized to the endoplasmic reticulum membrane. The enzyme 1-acyl-sn-glycerol-3-phosphate acyltransferase converts LPA into phosphatidic acid (1,2-diacyl-sn-glycerol 3-phosphate) by esterifying an acyl-group to the sn-2 position of the glycerol backbone. Next, magnesium-dependent phosphatidate phosphatase catalyzes the conversion of phosphatidic acid into diacylglycerol. Last, the enzyme diacylglycerol O-acyltransferase synthesizes triacylglycerol from diacylglycerol and a fatty acyl-CoA.

## Reactions and transport
1. NADH + Dihydroxyacetone phosphate + Hydrogen Ion => NAD + Glycerol 3-phosphate; enzyme: Glycerol-3-phosphate dehydrogenase [NAD(+)], cytoplasmic (GPD1)
2. Heneicosanoyl-CoA + Glycerol 3-phosphate => Coenzyme A + LPA(21:0/0:0); enzyme: Dihydroxyacetone phosphate acyltransferase (GNPAT)
3. Transport: LPA(21:0/0:0) [Mitochondrial Outer Membrane] => LPA(21:0/0:0) [Endoplasmic Reticulum Membrane]
4. LPA(21:0/0:0) + Isotridecanoyl-CoA => Coenzyme A + PA(21:0/i-13:0); enzyme: 1-acyl-sn-glycerol-3-phosphate acyltransferase alpha (AGPAT1)
5. PA(21:0/i-13:0) + Water => Phosphate + DG(21:0/i-13:0/0:0); enzyme: Lipin 1 (LPIN1)
6. Isotridecanoyl-CoA + DG(21:0/i-13:0/0:0) => Coenzyme A + TG(21:0/i-13:0/i-13:0); enzyme: Diacylglycerol O-acyltransferase 1 (DGAT1)

## Linked pathways
Glycolysis via Dihydroxyacetone phosphate

## Proteins
Glycerol-3-phosphate dehydrogenase [NAD(+)], cytoplasmic (GPD1, Q5EA88); Dihydroxyacetone phosphate acyltransferase (GNPAT, A4IF87); Lipin 1 (LPIN1, E1BPE8); Diacylglycerol O-acyltransferase 1 (DGAT1, Q8MK44); 1-acyl-sn-glycerol-3-phosphate acyltransferase alpha (AGPAT1, Q95JH2)

## Metabolites
Coenzyme A; DG(21:0/i-13:0/0:0); Dihydroxyacetone phosphate; Glycerol 3-phosphate; Heneicosanoyl-CoA; Hydrogen Ion; Isotridecanoyl-CoA; LPA(21:0/0:0); NAD; NADH; PA(21:0/i-13:0); Phosphate; TG(21:0/i-13:0/i-13:0); Water